Histidine metabolism in an organism or community that the file does not name
Subsystem of ModelinRefCondition_csn_c (bgoli/cbmpy-dev), a genome-scale metabolic model of an organism or community that the file does not name. It holds 10 reactions.
The model file names no subsystems; reactions are grouped by the subsystem or pathway that their identifiers have in BiGG, VMH, KEGG or MetaCyc, so a group may be only a fragment of its pathway.

- Nicotinamide adenine dinucleotide + H2O + Imidazole-4-acetaldehyde => 2 H+ + Nicotinamide adenine dinucleotide - reduced + Imidazole-4-acetate in the cytosol. Imidazole acetaldeyde dehydrogenase (EC 1.2.1.3), no gene assigned.
- ATP + alpha-D-Ribose 5-phosphate <=> H+ + AMP + 5-Phospho-alpha-D-ribose 1-diphosphate in the cytosol. phosphoribosylpyrophosphate synthetase (EC 2.7.6.1), no gene assigned.
- ATP + 5-Phospho-alpha-D-ribose 1-diphosphate => Diphosphate + 1-(5-Phosphoribosyl)-ATP in the cytosol. ATP phosphoribosyltransferase (EC 2.4.2.17), no gene assigned.
- H2O + 1-(5-Phosphoribosyl)-ATP => H+ + Diphosphate + 1-(5-Phosphoribosyl)-AMP in the cytosol. phosphoribosyl-ATP pyrophosphatase (EC 3.6.1.31), no gene assigned.
- H2O + 1-(5-Phosphoribosyl)-AMP => 1-(5-Phosphoribosyl)-5-[(5-phosphoribosylamino)methylideneamino]imidazole-4-carboxamide in the cytosol. phosphoribosyl-AMP cyclohydrolase (EC 3.5.4.19), no gene assigned.
- L-Glutamine + 5-[(5-phospho-1-deoxyribulos-1-ylamino)methylideneamino]-1-(5-phosphoribosyl)imidazole-4-carboxamide => H+ + L-Glutamate + 5-Amino-1-(5-Phospho-D-ribosyl)imidazole-4-carboxamide + D-erythro-1-(Imidazol-4-yl)glycerol 3-phosphate in the cytosol. Imidazole-glycerol-3-phosphate synthase (EC 2.4.2.-, 4.1.3.-, 4.3.2.), no gene assigned.
- D-erythro-1-(Imidazol-4-yl)glycerol 3-phosphate => H2O + 3-(Imidazol-4-yl)-2-oxopropyl phosphate in the cytosol. imidazoleglycerol-phosphate dehydratase (EC 4.2.1.19), no gene assigned.
- L-Glutamate + 3-(Imidazol-4-yl)-2-oxopropyl phosphate => 2-Oxoglutarate + L-Histidinol phosphate in the cytosol. histidinol-phosphate transaminase (EC 2.6.1.9), no gene assigned.
- H2O + L-Histidinol phosphate => Phosphate + L-Histidinol in the cytosol. histidinol-phosphatase (EC 3.1.3.15), no gene assigned.
- 2 Nicotinamide adenine dinucleotide + H2O + L-Histidinol => 3 H+ + 2 Nicotinamide adenine dinucleotide - reduced + L-Histidine in the cytosol. histidinol dehydrogenase (EC 1.1.1.23), no gene assigned.